Aminosugar metabolism in Bacillus cereus AH1273
Subsystem of AGORA2 Bacillus cereus AH1273, a genome-scale metabolic model of Bacillus cereus AH1273, version 2.01. It holds 9 reactions and 13 genes.

1. N-Acetylglucosamine-6-Phosphate Deacetylase (AGDC), EC 3.5.1.25
   N-acetyl-D-glucosamine 6-phosphate(2-) + H2O -> Acetate + D-Glucosamine 6-phosphate  (cytosol)
   Genes: BCERE0030_RS18835

2. Glucosamine-6-Phosphate Deaminase (G6PDA), EC 3.5.99.6
   D-Glucosamine 6-phosphate + H2O -> D-Fructose 6-phosphate + Ammonium  (cytosol)
   Genes: BCERE0030_RS18840

3. Glutamine-Fructose-6-Phosphate Transaminase (GF6PTA), EC 2.6.1.16
   D-Fructose 6-phosphate + L-glutamine -> D-Glucosamine 6-phosphate + L-glutamate  (cytosol)
   Genes: BCERE0030_RS00860

4. UDP-N-Acetylglucosamine Diphosphorylase (UAGDP), EC 2.7.7.23
   N-Acetyl-D-glucosamine 1-phosphate + H+ + UTP -> Diphosphate + UDP-N-acetyl-alpha-D-glucosamine(2-)  (cytosol)
   Genes: BCERE0030_RS00255 and BCERE0030_RS00255

5. UDP-N-acetylglucosamine 2-epimerase (UAG2E), EC 5.1.3.14
   UDP-N-acetyl-alpha-D-glucosamine(2-) <-> UDP-N-acetyl-D-mannosamine  (cytosol)
   Genes: BCERE0030_RS24335

6. beta-1,4-N-acetylmannosaminyltransferase (UACMAMAT), EC 2.4.1.187
   UDP-N-acetyl-D-mannosamine + Undecaprenyl diphospho N-acetyl-glucosamine <-> N-Acetyl-beta-D-mannosaminyl-1,4-N-acetyl-D- glucosaminyldiphosphoundecaprenol + H+ + UDP  (cytosol)
   Genes: BCERE0030_RS25470

7. UDP-N-acetyl-D-glucosamine 2-epimerase (Hydrolysis) (UAG2EMA), EC 3.2.1.183, 5.1.3.14, 5.1.3.7
   H2O + UDP-N-acetyl-alpha-D-glucosamine(2-) <-> N-acetyl-D-mannosamine + H+ + UDP  (cytosol)
   Genes: BCERE0030_RS24335

8. UDP-N-Acetylglucosamine 4-Epimerase (UAG4E), EC 5.1.3.7
   UDP-N-acetyl-alpha-D-glucosamine(2-) <-> UDP-N-acetyl-D-galactosamine(2-)  (cytosol)
   Genes: BCERE0030_RS25605 or BCERE0030_RS17050 or BCERE0030_RS05635 or BCERE0030_RS25630 or BCERE0030_RS26565

9. UDP-N-acetylglucosamine 1-carboxyvinyltransferase (EC 2.5.1.7) (UAGCVT_r)
   Phosphoenolpyruvate + UDP-N-acetyl-alpha-D-glucosamine(2-) <-> phosphate + UDP-N-acetyl-3-O-(1-carboxyvinyl)-D-glucosamine  (cytosol)
   Genes: BCERE0030_RS24880 or BCERE0030_RS25055